Organism: Bos taurus
Category: Metabolite Pathway / Metabolic
Propagated by homology from SMP0031925

## Summary
A triglyceride (TG, triacylglycerol, TAG, or triacylglyceride) is an ester derived from glycerol and three fatty acids. Triglycerides are the main constituents of body fat in humans and other animals, as well as vegetable fat. They are also present in the blood to enable the bidirectional transference of adipose fat and blood glucose from the liver, and are a major component of human skin oils. (Wikipedia) De novo biosynthesis of triglycerides is also known as the phosphatidic acid pathway, and it is mainly associated with the liver and adipose tissue. All membrane-localized enzymes are coloured dark green in the image. First, dihydroxyacetone phosphate (or glycerone phosphate) from glycolysis is used by the cytosolic enzyme glycerol-3-phosphate dehydrogenase [NAD(+)] to synthesize sn-glycerol 3-phosphate. Second, the mitochondrial outer membrane enzyme glycerol-3-phosphate acyltransferase esterifies an acyl-group to the sn-1 position of sn-glycerol 3-phosphate to form 1-acyl-sn-glycerol 3-phosphate (lysophosphatidic acid or LPA). The next three steps are localized to the endoplasmic reticulum membrane. The enzyme 1-acyl-sn-glycerol-3-phosphate acyltransferase converts LPA into phosphatidic acid (1,2-diacyl-sn-glycerol 3-phosphate) by esterifying an acyl-group to the sn-2 position of the glycerol backbone. Next, magnesium-dependent phosphatidate phosphatase catalyzes the conversion of phosphatidic acid into diacylglycerol. Last, the enzyme diacylglycerol O-acyltransferase synthesizes triacylglycerol from diacylglycerol and a fatty acyl-CoA.

## Proteins
Glycerol-3-phosphate dehydrogenase [NAD(+)], cytoplasmic (GPD1, Q5EA88)

## Metabolites
Anteisotridecanoyl-CoA; Coenzyme A; Decanoyl-CoA; DG(10:0/a-13:0/0:0); Dihydroxyacetone phosphate; Glycerol 3-phosphate; Hydrogen Ion; LysoPA(10:0/0:0); NAD; NADH; PA(10:0/a-13:0); Pentadecanoyl-CoA; Phosphate; TG(10:0/a-13:0/15:0); Water

## Reactions among these elements
1. Dihydroxyacetone phosphate + NADH => Glycerol 3-phosphate + NAD; enzyme: Glycerol-3-phosphate dehydrogenase [NAD(+)], cytoplasmic (GPD1)
2. Decanoyl-CoA + Glycerol 3-phosphate => Coenzyme A + LysoPA(10:0/0:0); enzyme: Glycerol-3-phosphate acyltransferase (GNPAT), glycerol-3-phosphate acyltransferase
3. LysoPA(10:0/0:0) + Anteisotridecanoyl-CoA => Coenzyme A + PA(10:0/a-13:0); enzyme: 1-Acyl-sn-glycerol-3-phosphate acyltransferase (AGPAT1)
4. PA(10:0/a-13:0) + Water => DG(10:0/a-13:0/0:0) + Phosphate; enzyme: Phosphatidate phosphatase
5. DG(10:0/a-13:0/0:0) + Pentadecanoyl-CoA => TG(10:0/a-13:0/15:0) + Coenzyme A; enzyme: Diacylglycerol O-acyltransferase

## References
PMID 16305752, PMID 16276094, PMID 11860120, PMID 19393038, PMID 11827942, PMID 12077321

Pathway: De Novo Triacylglycerol Biosynthesis TG(10:0/a-13:0/15:0) (SMP0158756, PW160425)